Biotin metabolism in Parageobacillus toebii
Subsystem of Parageobacillus_toebii_MAG_02__testmultiplegenomes_RAST_fbamodel_SEED_model (TheMEMOLab/SalmonMicrobialGenomeAtlas_SMGA), a genome-scale metabolic model of Parageobacillus toebii. It holds 5 reactions and 4 genes.
The model file names no subsystems; reactions are grouped by the subsystem or pathway that their identifiers have in BiGG, VMH, KEGG or MetaCyc, so a group may be only a fragment of its pathway.

1. Biotin:CoA ligase (AMP-forming) (rxn00792_c0), EC 6.2.1.11, 6.3.4.10, 6.3.4.11
   ATP + BIOT => PPi + Biotinyl-5-AMP  (cytosol_0)
   Genes: Parageobacillus_toebii_MAG_02__testmultiplegenomes.RAST.CDS.2402

2. Biotinyl-5'-AMP:apo-[carboxylase] ligase (AMP-forming) (rxn06864_c0), EC 6.3.4.10, 6.3.4.11, 6.3.4.15
   Biotinyl-5-AMP + Apo-[carboxylase] <=> AMP + H+ + Holo-[carboxylase]  (cytosol_0)
   Genes: Parageobacillus_toebii_MAG_02__testmultiplegenomes.RAST.CDS.2402

3. 6 Carboxyhexanoyl CoA L alanine C carboxyhexanoyltransferase decarboxylating (rxn02297_c0), EC 2.3.1.47
   L-Alanine + H+ + Pimeloyl-CoA => CoA + CO2 + 8-Amino-7-oxononanoate  (cytosol_0)
   Genes: Parageobacillus_toebii_MAG_02__testmultiplegenomes.RAST.CDS.2232

4. S-Adenosyl-L-methionine:8-amino-7-oxononanoate aminotransferase (rxn02312_c0), EC 2.6.1.62
   S-Adenosyl-L-methionine + 8-Amino-7-oxononanoate <=> 7-8-Diaminononanoate + S-Adenosyl-4-methylthio-2-oxobutanoate  (cytosol_0)
   Genes: Parageobacillus_toebii_MAG_02__testmultiplegenomes.RAST.CDS.955

5. 7,8-Diaminononanoate:carbon-dioxide cyclo-ligase (rxn02277_c0), EC 6.3.3.3
   ATP + CO2 + 7-8-Diaminononanoate => ADP + Phosphate + 3 H+ + Dethiobiotin  (cytosol_0)
   Genes: Parageobacillus_toebii_MAG_02__testmultiplegenomes.RAST.CDS.956

Genes: Parageobacillus_toebii_MAG_02__testmultiplegenomes.RAST.CDS.2402, Parageobacillus_toebii_MAG_02__testmultiplegenomes.RAST.CDS.955, Parageobacillus_toebii_MAG_02__testmultiplegenomes.RAST.CDS.956, Parageobacillus_toebii_MAG_02__testmultiplegenomes.RAST.CDS.2232